A KEGG organism pathway
Organism: Bacillus sp. FJAT-18017 (Prokaryotes > Bacteria > Bacilli > Bacillus)
The steps and any description are KEGG's general ones. This genome's genes are matched to them by orthology.
Only part of this genome's gene assignments is listed here.

## Reactions
* 5'-Phosphoribosyl-N-formylglycinamide => 2-(Formamido)-N1-(5'-phosphoribosyl)acetamidine. ATP + 5'-Phosphoribosyl-N-formylglycinamide + L-Glutamine + H2O <=> ADP + Orthophosphate + 2-(Formamido)-N1-(5'-phosphoribosyl)acetamidine + L-Glutamate (R04463, EC 6.3.5.3). Catalysed by phosphoribosylformylglycinamidine synthase subunit PurL: AM500_00840.
* 1-(5'-Phosphoribosyl)-5-amino-4-imidazolecarboxamide => 1-(5'-Phosphoribosyl)-5-formamido-4-imidazolecarboxamide. 10-Formyltetrahydrofolate + 1-(5'-Phosphoribosyl)-5-amino-4-imidazolecarboxamide <=> Tetrahydrofolate + 1-(5'-Phosphoribosyl)-5-formamido-4-imidazolecarboxamide (R04560, EC 2.1.2.3). Catalysed by phosphoribosylaminoimidazolecarboxamide formyltransferase / IMP cyclohydrolase: purH (AM500_00820).
* 1-(5'-Phosphoribosyl)-5-formamido-4-imidazolecarboxamide <=> IMP. IMP + H2O <=> 1-(5'-Phosphoribosyl)-5-formamido-4-imidazolecarboxamide (R01127, EC 3.5.4.10). Catalysed by phosphoribosylaminoimidazolecarboxamide formyltransferase / IMP cyclohydrolase: purH.
* Inosine <=> Hypoxanthine. Inosine + Orthophosphate <=> Hypoxanthine + alpha-D-Ribose 1-phosphate (R01863, EC 2.4.2.1). Catalysed by purine-nucleoside phosphorylase: AM500_03625.
* (S)-Allantoin <=> Allantoate. (S)-Allantoin + H2O <=> Allantoate (R02425, EC 3.5.2.5). Catalysed by allantoinase: AM500_03280.
* AMP <=> ADP. ATP + AMP <=> 2 ADP (R00127, EC 2.7.4.3). Catalysed by adenylate kinase: AM500_00125.
* Guanosine <=> Guanine. Guanosine + Orthophosphate <=> Guanine + alpha-D-Ribose 1-phosphate (R02147, EC 2.4.2.1). Catalysed by purine-nucleoside phosphorylase: AM500_03625.
* Adenine <=> Deoxyadenosine. Deoxyadenosine + Orthophosphate <=> Adenine + 2-Deoxy-D-ribose 1-phosphate (R02557, EC 2.4.2.1). Catalysed by purine-nucleoside phosphorylase: AM500_03625.
* dAMP <=> dADP. ATP + dAMP <=> ADP + dADP (R01547, EC 2.7.4.3). Catalysed by adenylate kinase: AM500_00125.
* Deoxyinosine <=> Hypoxanthine. Deoxyinosine + Orthophosphate <=> Hypoxanthine + 2-Deoxy-D-ribose 1-phosphate (R02748, EC 2.4.2.1). Catalysed by purine-nucleoside phosphorylase: AM500_03625.
* Inosine => Hypoxanthine. Inosine + H2O <=> Hypoxanthine + D-Ribose (R01770, EC 3.2.2.1). Catalysed by purine nucleosidase: AM500_12570.
* Adenosine => Adenine. Adenosine + H2O <=> Adenine + D-Ribose (R01245, EC 3.2.2.1). Catalysed by purine nucleosidase: AM500_12570.
* Adenosine <=> Adenine. Adenosine + Orthophosphate <=> Adenine + alpha-D-Ribose 1-phosphate (R01561, EC 2.4.2.1). Catalysed by purine-nucleoside phosphorylase: AM500_03625.
* Xanthosine => Xanthine. Xanthosine + H2O <=> Xanthine + D-Ribose (R02143, EC 3.2.2.1). Catalysed by purine nucleosidase: AM500_12570.
* Xanthosine <=> Xanthine. Xanthosine + Orthophosphate <=> Xanthine + alpha-D-Ribose 1-phosphate (R02297, EC 2.4.2.1). Catalysed by purine-nucleoside phosphorylase: AM500_03625.
* (S)-Ureidoglycolate => Oxalureate. (S)-Ureidoglycolate + NAD+ <=> Oxalureate + NADH + H+ (R02935, EC 1.1.1.350). Catalysed by ureidoglycolate dehydrogenase (NAD+): AM500_03320, AM500_03325.
* Oxalureate => Oxamate + Carbamoyl phosphate. Carbamoyl phosphate + Oxamate <=> Orthophosphate + Oxalureate (R02937, EC 2.1.3.5). Catalysed by oxamate carbamoyltransferase subunit AllF: AM500_03330.
* (S)-Ureidoglycolate => Oxalureate. (S)-Ureidoglycolate + NADP+ <=> Oxalureate + NADPH + H+ (R02936, EC 1.1.1.154). Catalysed by ureidoglycolate dehydrogenase (NAD+): AM500_03320, AM500_03325.
* Guanosine => Guanine. Guanosine + H2O <=> Guanine + D-Ribose (R01677, EC 3.2.2.1). Catalysed by purine nucleosidase: AM500_12570.
* dGTP => dGMP. dGTP + H2O <=> dGMP + Diphosphate (R01855, EC 3.6.1.-). Catalysed by XTP/dITP diphosphohydrolase: AM500_08240.
* Deoxyguanosine <=> Guanine. Deoxyguanosine + Orthophosphate <=> Guanine + 2-Deoxy-D-ribose 1-phosphate (R01969, EC 2.4.2.1). Catalysed by purine-nucleoside phosphorylase: AM500_03625.
* GTP => Guanosine 3'-diphosphate 5'-triphosphate. ATP + GTP <=> AMP + Guanosine 3'-diphosphate 5'-triphosphate (R00429, EC 2.7.6.5). Catalysed by GTP pyrophosphokinase: AM500_20145.
* ITP => IDP. ITP + H2O <=> IDP + Orthophosphate (R00719, EC 3.6.1.73). Catalysed by inosine/xanthosine triphosphatase: yjjX (AM500_07565).
* ITP => IMP. ITP + H2O <=> IMP + Diphosphate (R00720, EC 3.6.1.66). Catalysed by XTP/dITP diphosphohydrolase: AM500_08240.
* XTP => Xanthosine 5'-phosphate. XTP + H2O <=> Xanthosine 5'-phosphate + Diphosphate (R02720, EC 3.6.1.66). Catalysed by XTP/dITP diphosphohydrolase: AM500_08240.
* dITP => 2'-Deoxyinosine 5'-phosphate. dITP + H2O <=> 2'-Deoxyinosine 5'-phosphate + Diphosphate (R03531, EC 3.6.1.66). Catalysed by XTP/dITP diphosphohydrolase: AM500_08240.
* Sulfate => Adenylyl sulfate. ATP + Sulfate <=> Diphosphate + Adenylyl sulfate (R00529, EC 2.7.7.4). Catalysed by sulfate adenylyltransferase: sat (AM500_03475).
* Adenylyl sulfate => 3'-Phosphoadenylyl sulfate. ATP + Adenylyl sulfate <=> ADP + 3'-Phosphoadenylyl sulfate (R00509, EC 2.7.1.25). Catalysed by adenylylsulfate kinase: AM500_03480.

The pathway described above: Purine metabolism - Bacillus sp. FJAT-18017
KEGG pathway bacf00230
Class: Metabolism > Nucleotide metabolism

## Modules complete in this genome
* De novo purine biosynthesis, PRPP + glutamine => IMP (M00048)
* Adenine ribonucleotide biosynthesis, IMP => ADP,ATP (M00049)
